Lysine Biosynthesis in Thermotoga maritima MSB8
Subsystem of iLJ478 (SBRG/bigg_models_data), a genome-scale metabolic model of Thermotoga maritima MSB8. It holds 7 reactions and 7 genes.

1. dihydrodipicolinate synthase
   L-Aspartate 4-semialdehyde + Pyruvate => 2,3-Dihydrodipicolinate + H+ + 2 H2O  (cytosol)
   Genes: TM_1521

2. dihydrodipicolinate reductase (NADH) reversible, EC 1.3.1.26
   2,3-Dihydrodipicolinate + H+ + NADH <=> NAD+ + 2,3,4,5-Tetrahydrodipicolinate  (cytosol)
   Genes: TM_1520

3. L-2,3,4,5-tetrahydrodipicolinate N2-acetyltransferase, EC 2.3.1.-, 2.3.1.89
   Acetyl-CoA + H2O + 2,3,4,5-Tetrahydrodipicolinate => CoA + N-Acetyl-L-2-amino-6-oxopimelate  (cytosol)
   Genes: TM_1519

4. e N-acetyl-L,L-diaminopimelate aminotransferase, EC 2.6.1.-
   L-Glutamate + N-Acetyl-L-2-amino-6-oxopimelate <=> 2-Oxoglutarate + N6-Acetyl-LL-2,6-diaminoheptanedioate  (cytosol)
   Genes: TM_1785

5. N-acetyl-L,L-diaminopimelate deacetylase, EC 3.5.1.47
   H2O + N6-Acetyl-LL-2,6-diaminoheptanedioate <=> LL-2,6-Diaminoheptanedioate + Acetate  (cytosol)
   Genes: TM_1516

6. diaminopimelate epimerase, EC 5.1.1.7
   LL-2,6-Diaminoheptanedioate <=> meso-2,6-Diaminoheptanedioate  (cytosol)
   Genes: TM_1522

7. diaminopimelate decarboxylase, EC 4.1.1.20
   meso-2,6-Diaminoheptanedioate + H+ => CO2 + L-Lysine  (cytosol)
   Genes: TM_1517